BAI-PWY in an organism or community that the file does not name
Subsystem of Pelethenecus_faecipullorum_corn_gapFilled_adapted (ParkinsonLab/Chicken_microbiome), a genome-scale metabolic model of an organism or community that the file does not name. It holds 4 reactions and 1 gene.

- NAD + Lithocholate <-> H+ + NADH + 3-Oxo-5beta-cholanate in the cytosol. 3alpha-Hydroxy-5beta-cholanate:NAD+ oxidoreductase (EC 1.1.1.52), encoded by k141_101_41214_42764.
- NAD + Cholate <-> H+ + NADH + (5beta,7alpha,12alpha)-7,12-dihydroxy-3-oxocholan-24-oate in the cytosol. 3,7,12-trioxo-5beta-cholanate dehydrogenase (EC 1.1.1.52), encoded by k141_101_41214_42764.
- NAD + Deoxycholate <-> H+ + NADH + (5beta,12alpha)-12-hydroxy-3-oxocholan-24-oate in the cytosol. 3alpha-hydroxycholanate dehydrogenase (NAD+) utilizing DCA (EC 1.1.1.52), encoded by k141_101_41214_42764.
- NAD [cytosol] + Cholate [extracellular space] <-> H+ [cytosol] + NADH [cytosol] + (5beta,7alpha,12alpha)-7,12-dihydroxy-3-oxocholan-24-oate [extracellular space]. 3-alpha hydroxysteroid dehydrogenase, NAD+ dependent (EC 1.1.1.52), encoded by k141_101_41214_42764.